# Cardiolipin Biosynthesis CL(18:4(6Z,9Z,12Z,15Z)/20:4(5Z,8Z,11Z,14Z)/22:5(7Z,10Z,13Z,16Z,19Z)/22:6(4Z,7Z,10Z,13Z,16Z,19Z)) (SMP0660802)

Organism: Rattus norvegicus
Category: Metabolite Pathway / Metabolic

## Description
Cardiolipin (CL) is an important component of the inner mitochondrial membrane where it constitutes about 20% of the total lipid composition. It is essential for the optimal function of numerous enzymes that are involved in mitochondrial energy metabolism (Wikipedia). Cardiolipin biosynthesis occurs mainly in the mitochondria, but there also exists an alternative synthesis route for CDP-diacylglycerol that takes place in the endoplasmic reticulum. This second route may supplement this pathway. All membrane-localized enzymes are coloured dark green in the image. First, dihydroxyacetone phosphate (or glycerone phosphate) from glycolysis is used by the cytosolic enzyme glycerol-3-phosphate dehydrogenase [NAD(+)] to synthesize sn-glycerol 3-phosphate. Second, the mitochondrial outer membrane enzyme glycerol-3-phosphate acyltransferase esterifies an acyl-group to the sn-1 position of sn-glycerol 3-phosphate to form 1-acyl-sn-glycerol 3-phosphate (lysophosphatidic acid or LPA). Third, the enzyme 1-acyl-sn-glycerol-3-phosphate acyltransferase converts LPA into phosphatidic acid (PA or 1,2-diacyl-sn-glycerol 3-phosphate) by esterifying an acyl-group to the sn-2 position of the glycerol backbone. PA is then transferred to the inner mitochondrial membrane to continue cardiolipin synthesis. Fourth, magnesium-dependent phosphatidate cytidylyltransferase catalyzes the conversion of PA into CDP-diacylglycerol. Fifth, CDP-diacylglycerol--glycerol-3-phosphate 3-phosphatidyltransferase synthesizes phosphatidylglycerophosphate (PGP). Sixth, phosphatidylglycerophosphatase and protein-tyrosine phosphatase dephosphorylates PGP to form phosphatidylglycerol (PG). Last, cardiolipin synthase catalyzes the synthesis of cardiolipin by transferring a phosphatidyl group from a second CDP-diacylglycerol to PG. It requires a divalent metal cation cofactor.

## References
PMID 15057822, PMID 22673903, PMID 15489334, PMID 15632090